Transport, periplasmatic in Escherichia coli DEC13D (part 3 of 6)
Subsystem of AGORA2 Escherichia coli DEC13D, a genome-scale metabolic model of Escherichia coli DEC13D, version 2.01. It holds 1145 reactions.

375. Copper export via ATPase, periplasmatic (Cut1pp)
   ATP [cytosol] + Cu2+ [cytosol] + H2O [cytosol] → ADP [cytosol] + Cu2+ [periplasm] + H+ [cytosol] + phosphate [cytosol]

376. cerivastatin-M1-glucuronide diffusion extracellular to periplasm (CVM1GLUCtex)
   cerivastatin-M1-glucuronide [extracellular space] ⇌ cerivastatin-M1-glucuronide [periplasm]

377. Glucuronate transport in via proton symport cerivastatin-M1-glucuronide, periplasmatic (CVM1GLUCt2pp)
   cerivastatin-M1-glucuronide [periplasm] + H+ [periplasm] → cerivastatin-M1-glucuronide [cytosol] + H+ [cytosol]

378. cerivastatin-M23-glucuronide diffusion extracellular to periplasm (CVM23GLUCtex)
   cerivastatin-M23-glucuronide [extracellular space] ⇌ cerivastatin-M23-glucuronide [periplasm]

379. Glucuronate transport in via proton symport cerivastatin-M23-glucuronide, periplasmatic (CVM23GLUCt2pp)
   cerivastatin-M23-glucuronide [periplasm] + H+ [periplasm] → cerivastatin-M23-glucuronide [cytosol] + H+ [cytosol]

380. Cyanate diffusion extracellular to periplasm (CYNTtex)
   Cyanate [extracellular space] ⇌ Cyanate [periplasm]

381. Cyanate transport via proton symport, periplasmatic (CYNTt2pp)
   Cyanate [periplasm] + H+ [periplasm] → Cyanate [cytosol] + H+ [cytosol]

382. Cytidine diffusion extracellular to periplasm (CYTDtex)
   Cytidine [extracellular space] ⇌ Cytidine [periplasm]

383. cytidine transport in via proton symport, periplasmatic (CYTDt2pp)
   Cytidine [periplasm] + H+ [periplasm] → Cytidine [cytosol] + H+ [cytosol]

384. Cytidine Transport in via Sodium Symport, periplasmatic (CYTDt4pp)
   Cytidine [periplasm] + Sodium [periplasm] → Cytidine [cytosol] + Sodium [cytosol]

385. Clonazepam diffusion extracellular to periplasm (CZPtex)
   Clonazepam [extracellular space] ⇌ Clonazepam [periplasm]

386. Deaminated Amiodarone Glucuronide (M14) diffusion extracellular to periplasm (DAA_GLCtex)
   Deaminated Amiodarone Glucuronide (M14) [extracellular space] ⇌ Deaminated Amiodarone Glucuronide (M14) [periplasm]

387. Glucuronate transport in via proton symport Deaminated Amiodarone Glucuronide (M14), periplasmatic (DAA_GLCt2pp)
   Deaminated Amiodarone Glucuronide (M14) [periplasm] + H+ [periplasm] → Deaminated Amiodarone Glucuronide (M14) [cytosol] + H+ [cytosol]

388. beta-glucuronidase reaction product export Deaminated Amiodarone (M5), periplasmatic (DAAtepp)
   Deaminated Amiodarone (M5) [cytosol] → Deaminated Amiodarone (M5) [periplasm]

389. Deaminated Amiodarone (M5) diffusion extracellular to periplasm (DAAtex)
   Deaminated Amiodarone (M5) [extracellular space] ⇌ Deaminated Amiodarone (M5) [periplasm]

390. 2-deoxyadenosine diffusion extracellular to periplasm (DAD_2tex)
   2-deoxyadenosine [extracellular space] ⇌ 2-deoxyadenosine [periplasm]

391. deoxyadenosine transport in via proton symport reversible, periplasmatic (DADNt2rpp)
   2-deoxyadenosine [periplasm] + H+ [periplasm] ⇌ 2-deoxyadenosine [cytosol] + H+ [cytosol]

392. Diclofenac Acyl Glucuronide diffusion extracellular to periplasm (DCF_GLCtex)
   Diclofenac Acyl Glucuronide [extracellular space] ⇌ Diclofenac Acyl Glucuronide [periplasm]

393. Glucuronate transport in via proton symport Diclofenac Acyl Glucuronide, periplasmatic (DCF_GLCt2pp)
   Diclofenac Acyl Glucuronide [periplasm] + H+ [periplasm] → Diclofenac Acyl Glucuronide [cytosol] + H+ [cytosol]

394. beta-glucuronidase reaction product export Diclofenac, periplasmatic (DCFtepp)
   Diclofenac [cytosol] → Diclofenac [periplasm]

395. Diclofenac diffusion extracellular to periplasm (DCFtex)
   Diclofenac [extracellular space] ⇌ Diclofenac [periplasm]

396. deoxycholic acid diffusion extracellular to periplasm (DCHACtex)
   deoxycholic acid [extracellular space] ⇌ deoxycholic acid [periplasm]

397. Deoxycytidine diffusion extracellular to periplasm (DCYTtex)
   Deoxycytidine [extracellular space] ⇌ Deoxycytidine [periplasm]

398. deoxycytidine transport in via proton symport reversible, periplasmatic (DCYTt2rpp)
   Deoxycytidine [periplasm] + H+ [periplasm] ⇌ Deoxycytidine [cytosol] + H+ [cytosol]

399. Di-N-Desethylamiodarone Glucuronide Conjugate (DDEA_Glc)  diffusion extracellular to periplasm (DDEA_GLCtex)
   Di-N-Desethylamiodarone Glucuronide Conjugate (DDEA_Glc) [extracellular space] ⇌ Di-N-Desethylamiodarone Glucuronide Conjugate (DDEA_Glc) [periplasm]

400. Glucuronate transport in via proton symport Di-N-Desethylamiodarone Glucuronide Conjugate (DDEA_Glc), periplasmatic (DDEA_GLCt2pp)
   Di-N-Desethylamiodarone Glucuronide Conjugate (DDEA_Glc) [periplasm] + H+ [periplasm] → Di-N-Desethylamiodarone Glucuronide Conjugate (DDEA_Glc) [cytosol] + H+ [cytosol]

401. beta-glucuronidase reaction product export Di-N-Desethylamiodarone (DDEA), periplasmatic (DDEAtepp)
   Di-N-Desethylamiodarone (DDEA) [cytosol] → Di-N-Desethylamiodarone (DDEA) [periplasm]

402. Di-N-Desethylamiodarone (DDEA)  diffusion extracellular to periplasm (DDEAtex)
   Di-N-Desethylamiodarone (DDEA) [extracellular space] ⇌ Di-N-Desethylamiodarone (DDEA) [periplasm]

403. Desmethylastemozole Glucuronide diffusion extracellular to periplasm (DES_ASTZL_GLCtex)
   Desmethylastemozole Glucuronide [extracellular space] ⇌ Desmethylastemozole Glucuronide [periplasm]

404. Glucuronate transport in via proton symport Desmethylastemozole Glucuronide, periplasmatic (DES_ASTZL_GLCt2pp)
   Desmethylastemozole Glucuronide [periplasm] + H+ [periplasm] → Desmethylastemozole Glucuronide [cytosol] + H+ [cytosol]

405. beta-glucuronidase reaction product export Desmethylastemizole, periplasmatic (DES_ASTZLtepp)
   Desmethylastemizole [cytosol] → Desmethylastemizole [periplasm]

406. Desmethylastemizole diffusion extracellular to periplasm (DES_ASTZLtex)
   Desmethylastemizole [extracellular space] ⇌ Desmethylastemizole [periplasm]

407. Gemcitabine diffusion extracellular to periplasm (DFDCYTDtex)
   Gemcitabine [extracellular space] ⇌ Gemcitabine [periplasm]

408. Cytidine Deaminase (Gemcitabine), periplasmatic (DFDCYTDDepp)
   Gemcitabine + H2O + H+ → 2,2-Difluorodeoxyuridine + Ammonium  (periplasm)

409. 2,2-Difluorodeoxyuridine diffusion extracellular to periplasm (DFDURItex)
   2,2-Difluorodeoxyuridine [extracellular space] ⇌ 2,2-Difluorodeoxyuridine [periplasm]

410. glycochenodeoxycholate diffusion extracellular to periplasm (DGCHOLtex)
   glycochenodeoxycholate [extracellular space] ⇌ glycochenodeoxycholate [periplasm]

411. Deoxyguanosine diffusion extracellular to periplasm (DGSNtex)
   Deoxyguanosine [extracellular space] ⇌ Deoxyguanosine [periplasm]

412. deoxyguanosine transport in via proton symport, periplasmatic (DGSNt2pp)
   Deoxyguanosine [periplasm] + H+ [periplasm] → Deoxyguanosine [cytosol] + H+ [cytosol]

413. 5,6-Dihydro-5-fluorouracil diffusion extracellular to periplasm (DH5FURAtex)
   5,6-Dihydro-5-fluorouracil [extracellular space] ⇌ 5,6-Dihydro-5-fluorouracil [periplasm]

414. 5,6-Dihydro 5-Fluoro Uracil Transport via Faciliated Diffusion, periplasmatic (DH5FURAtpp)
   5,6-Dihydro-5-fluorouracil [periplasm] ⇌ 5,6-Dihydro-5-fluorouracil [cytosol]

415. 2,3-dihydroxicinnamic acid diffusion extracellular to periplasm (DHCINNMtex)
   2,3-dihydroxicinnamic acid [extracellular space] ⇌ 2,3-dihydroxicinnamic acid [periplasm]

416. 2,3-dihydroxicinnamic acid transport in via proton symport reversible, periplasmatic (DHCINNMt2rpp)
   2,3-dihydroxicinnamic acid [periplasm] + H+ [periplasm] ⇌ 2,3-dihydroxicinnamic acid [cytosol] + H+ [cytosol]

417. 3-(2,3-Dihydroxyphenyl)propanoate diffusion extracellular to periplasm (DHPPPNtex)
   3-(2,3-Dihydroxyphenyl)propanoate [extracellular space] ⇌ 3-(2,3-Dihydroxyphenyl)propanoate [periplasm]

418. 3-(2,3-Dihydroxyphenyl)propanoate transport in via proton symport reversible, periplasmatic (DHPPPNt2rpp)
   3-(2,3-Dihydroxyphenyl)propanoate [periplasm] + H+ [periplasm] ⇌ 3-(2,3-Dihydroxyphenyl)propanoate [cytosol] + H+ [cytosol]

419. Digoxin 16-Glucuronide diffusion extracellular to periplasm (DIGOXIN_GLCtex)
   Digoxin 16-Glucuronide [extracellular space] ⇌ Digoxin 16-Glucuronide [periplasm]

420. Glucuronate transport in via proton symport Digoxin 16-Glucuronide, periplasmatic (DIGOXIN_GLCt2pp)
   Digoxin 16-Glucuronide [periplasm] + H+ [periplasm] → Digoxin 16-Glucuronide [cytosol] + H+ [cytosol]

421. beta-glucuronidase reaction product export Digoxin, periplasmatic (DIGOXINtepp)
   Digoxin [cytosol] → Digoxin [periplasm]

422. Digoxin diffusion extracellular to periplasm (DIGOXINtex)
   Digoxin [extracellular space] ⇌ Digoxin [periplasm]

423. Deoxyinosine diffusion extracellular to periplasm (DINtex)
   Deoxyinosine [extracellular space] ⇌ Deoxyinosine [periplasm]

424. deoxyinosine transport in via proton symport, periplasmatic (DINSt2pp)
   Deoxyinosine [periplasm] + H+ [periplasm] → Deoxyinosine [cytosol] + H+ [cytosol]

425. Deleobuvir Glucuronide diffusion extracellular to periplasm (DLB_GLCtex)
   Deleobuvir Glucuronide [extracellular space] ⇌ Deleobuvir Glucuronide [periplasm]

426. Glucuronate transport in via proton symport Deleobuvir Glucuronide, periplasmatic (DLB_GLCt2pp)
   Deleobuvir Glucuronide [periplasm] + H+ [periplasm] → Deleobuvir Glucuronide [cytosol] + H+ [cytosol]

427. beta-glucuronidase reaction product export Deleobuvir, periplasmatic (DLBtepp)
   Deleobuvir [cytosol] → Deleobuvir [periplasm]

428. Deleobuvir diffusion extracellular to periplasm (DLBtex)
   Deleobuvir [extracellular space] ⇌ Deleobuvir [periplasm]

429. Dimethylamine diffusion extracellular to periplasm (DMAtex)
   Dimethylamine [extracellular space] ⇌ Dimethylamine [periplasm]

430. Dimethylamine transport via proton symport, reversible, periplasmatic (DMAt2rpp)
   Dimethylamine [periplasm] + H+ [periplasm] ⇌ Dimethylamine [cytosol] + H+ [cytosol]

431. Dimethyl sulfoxide diffusion extracellular to periplasm (DMSOtex)
   Dimethyl sulfoxide [extracellular space] ⇌ Dimethyl sulfoxide [periplasm]

432. Dimethyl sulfide diffusion extracellular to periplasm (DMStex)
   Dimethyl sulfide [extracellular space] ⇌ Dimethyl sulfide [periplasm]

433. beta-glucuronidase reaction product export 5-O-Desmethyl Donepezil, periplasmatic (DNPZ_5DEStepp)
   5-O-Desmethyl Donepezil [cytosol] → 5-O-Desmethyl Donepezil [periplasm]

434. 5-O-Desmethyl Donepezil diffusion extracellular to periplasm (DNPZ_5DEStex)
   5-O-Desmethyl Donepezil [extracellular space] ⇌ 5-O-Desmethyl Donepezil [periplasm]

435. beta-glucuronidase reaction product export 6-O-Desmethyldonepezil, periplasmatic (DNPZ_6DEStepp)
   6-O-Desmethyldonepezil [cytosol] → 6-O-Desmethyldonepezil [periplasm]

436. 6-O-Desmethyldonepezil diffusion extracellular to periplasm (DNPZ_6DEStex)
   6-O-Desmethyldonepezil [extracellular space] ⇌ 6-O-Desmethyldonepezil [periplasm]

437. Donepezil Metabolite M11 diffusion extracellular to periplasm (DNPZ_M11tex)
   Donepezil Metabolite M11 [extracellular space] ⇌ Donepezil Metabolite M11 [periplasm]

438. Glucuronate transport in via proton symport Donepezil Metabolite M11, periplasmatic (DNPZ_M11t2pp)
   Donepezil Metabolite M11 [periplasm] + H+ [periplasm] → Donepezil Metabolite M11 [cytosol] + H+ [cytosol]

439. Donepezil Metabolite M12 diffusion extracellular to periplasm (DNPZ_M12tex)
   Donepezil Metabolite M12 [extracellular space] ⇌ Donepezil Metabolite M12 [periplasm]

440. Glucuronate transport in via proton symport Donepezil Metabolite M12, periplasmatic (DNPZ_M12t2pp)
   Donepezil Metabolite M12 [periplasm] + H+ [periplasm] → Donepezil Metabolite M12 [cytosol] + H+ [cytosol]

441. Donepezil Metabolite M13 diffusion extracellular to periplasm (DNPZ_M13tex)
   Donepezil Metabolite M13 [extracellular space] ⇌ Donepezil Metabolite M13 [periplasm]

442. Glucuronate transport in via proton symport Donepezil Metabolite M13, periplasmatic (DNPZ_M13t2pp)
   Donepezil Metabolite M13 [periplasm] + H+ [periplasm] → Donepezil Metabolite M13 [cytosol] + H+ [cytosol]

443. Donepezil Metabolite M14 diffusion extracellular to periplasm (DNPZ_M14tex)
   Donepezil Metabolite M14 [extracellular space] ⇌ Donepezil Metabolite M14 [periplasm]

444. Glucuronate transport in via proton symport Donepezil Metabolite M14, periplasmatic (DNPZ_M14t2pp)
   Donepezil Metabolite M14 [periplasm] + H+ [periplasm] → Donepezil Metabolite M14 [cytosol] + H+ [cytosol]

445. beta-glucuronidase reaction product export Donepezil Metabolite M9, periplasmatic (DNPZ_M9tepp)
   Donepezil Metabolite M9 [cytosol] → Donepezil Metabolite M9 [periplasm]

446. Donepezil Metabolite M9 diffusion extracellular to periplasm (DNPZ_M9tex)
   Donepezil Metabolite M9 [extracellular space] ⇌ Donepezil Metabolite M9 [periplasm]

447. Etravarine Dihydroxylated Glucuronide diffusion extracellular to periplasm (DOH_ETR_GLCtex)
   Etravarine Dihydroxylated Glucuronide [extracellular space] ⇌ Etravarine Dihydroxylated Glucuronide [periplasm]

448. Glucuronate transport in via proton symport Etravarine Dihydroxylated Glucuronide, periplasmatic (DOH_ETR_GLCt2pp)
   Etravarine Dihydroxylated Glucuronide [periplasm] + H+ [periplasm] → Etravarine Dihydroxylated Glucuronide [cytosol] + H+ [cytosol]

449. beta-glucuronidase reaction product export Etravarine Dihydroxylated (M4  M5  M6), periplasmatic (DOH_ETRtepp)
   Etravarine Dihydroxylated (M4, M5, M6) [cytosol] → Etravarine Dihydroxylated (M4, M5, M6) [periplasm]

450. Etravarine Dihydroxylated (M4, M5, M6) diffusion extracellular to periplasm (DOH_ETRtex)
   Etravarine Dihydroxylated (M4, M5, M6) [extracellular space] ⇌ Etravarine Dihydroxylated (M4, M5, M6) [periplasm]

451. Dihydroxyvoriconazole Glucuronide diffusion extracellular to periplasm (DOH_VCZ_GLCtex)
   Dihydroxyvoriconazole Glucuronide [extracellular space] ⇌ Dihydroxyvoriconazole Glucuronide [periplasm]

452. Glucuronate transport in via proton symport Dihydroxyvoriconazole Glucuronide, periplasmatic (DOH_VCZ_GLCt2pp)
   Dihydroxyvoriconazole Glucuronide [periplasm] + H+ [periplasm] → Dihydroxyvoriconazole Glucuronide [cytosol] + H+ [cytosol]

453. beta-glucuronidase reaction product export Dihydroxyvoriconazole, periplasmatic (DOH_VCZtepp)
   Dihydroxyvoriconazole [cytosol] → Dihydroxyvoriconazole [periplasm]

454. Dihydroxyvoriconazole diffusion extracellular to periplasm (DOH_VCZtex)
   Dihydroxyvoriconazole [extracellular space] ⇌ Dihydroxyvoriconazole [periplasm]

455. 2-deoxy-D-ribose diffusion extracellular to periplasm (DRIBtex)
   2-deoxy-D-ribose [extracellular space] ⇌ 2-deoxy-D-ribose [periplasm]

456. Deoxyribose transport via ABC system, periplasmatic (DRIBabcpp)
   ATP [cytosol] + 2-deoxy-D-ribose [periplasm] + H2O [cytosol] → ADP [cytosol] + 2-deoxy-D-ribose [cytosol] + H+ [cytosol] + phosphate [cytosol]

457. Deoxyuridine diffusion extracellular to periplasm (DURItex)
   Deoxyuridine [extracellular space] ⇌ Deoxyuridine [periplasm]

458. deoxyuridine transport in via proton symport, periplasmatic (DURIt2pp)
   Deoxyuridine [periplasm] + H+ [periplasm] → Deoxyuridine [cytosol] + H+ [cytosol]

459. Dextrorphan O-Glucuronide diffusion extracellular to periplasm (DXO_GLCtex)
   Dextrorphan O-Glucuronide [extracellular space] ⇌ Dextrorphan O-Glucuronide [periplasm]

460. Glucuronate transport in via proton symport Dextrorphan O-Glucuronide, periplasmatic (DXO_GLCt2pp)
   Dextrorphan O-Glucuronide [periplasm] + H+ [periplasm] → Dextrorphan O-Glucuronide [cytosol] + H+ [cytosol]

461. beta-glucuronidase reaction product export Dextrorphan, periplasmatic (DXOtepp)
   Dextrorphan [cytosol] → Dextrorphan [periplasm]

462. Dextrorphan diffusion extracellular to periplasm (DXOtex)
   Dextrorphan [extracellular space] ⇌ Dextrorphan [periplasm]

463. Efavirenz Glucuronide diffusion extracellular to periplasm (EFV_GLCtex)
   Efavirenz Glucuronide [extracellular space] ⇌ Efavirenz Glucuronide [periplasm]

464. Glucuronate transport in via proton symport Efavirenz Glucuronide, periplasmatic (EFV_GLCt2pp)
   Efavirenz Glucuronide [periplasm] + H+ [periplasm] → Efavirenz Glucuronide [cytosol] + H+ [cytosol]

465. beta-glucuronidase reaction product export Efavirenz, periplasmatic (EFVtepp)
   Efavirenz [cytosol] → Efavirenz [periplasm]

466. Efavirenz diffusion extracellular to periplasm (EFVtex)
   Efavirenz [extracellular space] ⇌ Efavirenz [periplasm]

467. Eltrombopag Glucuronide (M2) diffusion extracellular to periplasm (ELTR_GLCtex)
   Eltrombopag Glucuronide (M2) [extracellular space] ⇌ Eltrombopag Glucuronide (M2) [periplasm]

468. Glucuronate transport in via proton symport Eltrombopag Glucuronide (M2), periplasmatic (ELTR_GLCt2pp)
   Eltrombopag Glucuronide (M2) [periplasm] + H+ [periplasm] → Eltrombopag Glucuronide (M2) [cytosol] + H+ [cytosol]

469. Eltrombopag M3 (Glucuronide Conjugate) diffusion extracellular to periplasm (ELTR_M3tex)
   Eltrombopag M3 (Glucuronide Conjugate) [extracellular space] ⇌ Eltrombopag M3 (Glucuronide Conjugate) [periplasm]

470. Glucuronate transport in via proton symport Eltrombopag M3 (Glucuronide Conjugate), periplasmatic (ELTR_M3t2pp)
   Eltrombopag M3 (Glucuronide Conjugate) [periplasm] + H+ [periplasm] → Eltrombopag M3 (Glucuronide Conjugate) [cytosol] + H+ [cytosol]

471. Eltrombopag M4 (Glucuronide Conjugate) diffusion extracellular to periplasm (ELTR_M4tex)
   Eltrombopag M4 (Glucuronide Conjugate) [extracellular space] ⇌ Eltrombopag M4 (Glucuronide Conjugate) [periplasm]

472. Glucuronate transport in via proton symport Eltrombopag M4 (Glucuronide Conjugate), periplasmatic (ELTR_M4t2pp)
   Eltrombopag M4 (Glucuronide Conjugate) [periplasm] + H+ [periplasm] → Eltrombopag M4 (Glucuronide Conjugate) [cytosol] + H+ [cytosol]

473. beta-glucuronidase reaction product export Eltrombopag, periplasmatic (ELTRtepp)
   Eltrombopag [cytosol] → Eltrombopag [periplasm]

474. Eltrombopag diffusion extracellular to periplasm (ELTRtex)
   Eltrombopag [extracellular space] ⇌ Eltrombopag [periplasm]

475. 17beta-estradiol 3-glucosiduronic acid diffusion extracellular to periplasm (ESTRADIOLGLCtex)
   17beta-estradiol 3-glucosiduronic acid [extracellular space] ⇌ 17beta-estradiol 3-glucosiduronic acid [periplasm]

476. Glucuronate transport in via proton symport estradiol-17-glucuronide, periplasmatic (ESTRADIOLGLCt2ipp)
   17beta-estradiol 3-glucosiduronic acid [periplasm] + H+ [periplasm] → 17beta-estradiol 3-glucosiduronic acid [cytosol] + H+ [cytosol]

477. beta-glucuronidase reaction product export estradiol, periplasmatic (ESTRADIOLtepp)
   Estradiol c [cytosol] → Estradiol c [periplasm]

478. estradiol diffusion extracellular to periplasm (ESTRADIOLtex)
   Estradiol c [extracellular space] ⇌ Estradiol c [periplasm]

479. 16-Glucuronide-estriol diffusion extracellular to periplasm (ESTRIOLGLCtex)
   16-Glucuronide-estriol [extracellular space] ⇌ 16-Glucuronide-estriol [periplasm]

480. Glucuronate transport in via proton symport estriol-16-glucuronide, periplasmatic (ESTRIOLGLCt2pp)
   16-Glucuronide-estriol [periplasm] + H+ [periplasm] → 16-Glucuronide-estriol [cytosol] + H+ [cytosol]

481. beta-glucuronidase reaction product export estriol, periplasmatic (ESTRIOLtepp)
   Estriol c [cytosol] → Estriol c [periplasm]

482. estriol diffusion extracellular to periplasm (ESTRIOLtex)
   Estriol c [extracellular space] ⇌ Estriol c [periplasm]

483. estrone 3-glucosiduronic acid diffusion extracellular to periplasm (ESTRONEGLCtex)
   estrone 3-glucosiduronic acid [extracellular space] ⇌ estrone 3-glucosiduronic acid [periplasm]

484. Glucuronate transport in via proton symport Estrone-3-glucuronide, periplasmatic (ESTRONEGLCt2pp)
   estrone 3-glucosiduronic acid [periplasm] + H+ [periplasm] → estrone 3-glucosiduronic acid [cytosol] + H+ [cytosol]

485. estrone diffusion extracellular to periplasm (ESTRONEtex)
   Estrone cytosol [extracellular space] ⇌ Estrone cytosol [periplasm]

486. beta-glucuronidase reaction product export estrone, periplasmatic (ESTRONEtpp)
   Estrone cytosol [cytosol] → Estrone cytosol [periplasm]

487. etha[c] diffusion extracellular to periplasm (ETHAtex)
   Ethanolamine [extracellular space] ⇌ Ethanolamine [periplasm]

488. Ethanolamine transport in via proton symport, periplasmatic (ETHAt2pp)
   Ethanolamine [periplasm] + H+ [periplasm] → Ethanolamine [cytosol] + H+ [cytosol]

489. ethanesulfonate diffusion extracellular to periplasm (ETHSO3tex)
   ethanesulfonate [extracellular space] ⇌ ethanesulfonate [periplasm]

490. ethanesulfonate transport via ABC system, periplasmatic (ETHSO3abcpp)
   ATP [cytosol] + ethanesulfonate [periplasm] + H2O [cytosol] → ADP [cytosol] + ethanesulfonate [cytosol] + H+ [cytosol] + phosphate [cytosol]

491. ethanol diffusion extracellular to periplasm (ETOHtex)
   Ethanol [extracellular space] ⇌ Ethanol [periplasm]

492. ethanol reversible transport via proton symport, periplasmatic (ETOHt2rpp)
   Ethanol [periplasm] + H+ [periplasm] ⇌ Ethanol [cytosol] + H+ [cytosol]

493. Ezetimibe Glucuronide diffusion extracellular to periplasm (EZTMB_GLCtex)
   Ezetimibe Glucuronide [extracellular space] ⇌ Ezetimibe Glucuronide [periplasm]

494. Glucuronate transport in via proton symport Ezetimibe Glucuronide, periplasmatic (EZTMB_GLCt2pp)
   Ezetimibe Glucuronide [periplasm] + H+ [periplasm] → Ezetimibe Glucuronide [cytosol] + H+ [cytosol]

495. beta-glucuronidase reaction product export Ezetimibe, periplasmatic (EZTMBtepp)
   Ezetimibe [cytosol] → Ezetimibe [periplasm]

496. Ezetimibe diffusion extracellular to periplasm (EZTMBtex)
   Ezetimibe [extracellular space] ⇌ Ezetimibe [periplasm]

497. formaldehyde diffusion extracellular to periplasm (FALDtex)
   formaldehyde [extracellular space] ⇌ formaldehyde [periplasm]

498. Free Diffusion, periplasmatic (r1421pp)
   formaldehyde [periplasm] ⇌ formaldehyde [cytosol]

499. 5-Fluorocytosine diffusion extracellular to periplasm (FCSNtex)
   5-Fluorocytosine [extracellular space] ⇌ 5-Fluorocytosine [periplasm]

500. 5-fluorocytosine transport via Faciliated Diffusion, periplasmatic (FCSNtpp)
   5-Fluorocytosine [periplasm] ⇌ 5-Fluorocytosine [cytosol]

501. Fe3+ diffusion extracellular to periplasm (FE3tex)
   Fe3+ [extracellular space] ⇌ Fe3+ [periplasm]

502. iron (III) transport via ABC system, periplasmatic (FE3abcpp), EC 3.6.3.30
   ATP [cytosol] + Fe3+ [periplasm] + H2O [cytosol] → ADP [cytosol] + Fe3+ [cytosol] + H+ [cytosol] + phosphate [cytosol]

503. iron III transport, periplasmatic (FE3t4pp)
   Fe3+ [periplasm] → Fe3+ [cytosol]

504. Ferrichrome diffusion extracellular to periplasm (FECRMtex)
   Ferrichrome [extracellular space] ⇌ Ferrichrome [periplasm]

505. Ferrichrome transport via ABC module, periplasmatic (FECRMabcpp), EC 3.6.3.34
   ATP [cytosol] + Ferrichrome [periplasm] + H2O [cytosol] → ADP [cytosol] + Ferrichrome [cytosol] + H+ [cytosol] + phosphate [cytosol]

506. Folate secretion, periplasmatic (FOLtepp)
   Folate [cytosol] → Folate [periplasm]

507. Folate diffusion extracellular to periplasm (FOLtex)
   Folate [extracellular space] ⇌ Folate [periplasm]

508. Formate diffusion extracellular to periplasm (FORtex)
   Formate [extracellular space] ⇌ Formate [periplasm]

509. formate transport in via proton symport, periplasmatic (FORt2rpp)
   Formate [periplasm] + H+ [periplasm] ⇌ Formate [cytosol] + H+ [cytosol]

510. D-Fructuronate diffusion extracellular to periplasm (FRUURtex)
   D-Fructuronate [extracellular space] ⇌ D-Fructuronate [periplasm]

511. D-fructuronate transport via proton symport, reversible, periplasmatic (FRUURt2rpp)
   D-Fructuronate [periplasm] + H+ [periplasm] ⇌ D-Fructuronate [cytosol] + H+ [cytosol]

512. D-Fructose diffusion extracellular to periplasm (FRUtex)
   D-Fructose [extracellular space] ⇌ D-Fructose [periplasm]

513. D-fructose transport via PEP:Pyr PTS, periplasmatic (FRUptspp)
   D-Fructose [periplasm] + Phosphoenolpyruvate [cytosol] → D-Fructose 1-phosphate [cytosol] + Pyruvate [cytosol]

514. L-Fucose 1-phosphate diffusion extracellular to periplasm (FUC1P_Ltex)
   L-Fucose 1-phosphate [extracellular space] ⇌ L-Fucose 1-phosphate [periplasm]

515. Fucose 1-phosphate transport via phosphate antiport, periplasmatic (F1PPtpp)
   L-Fucose 1-phosphate [periplasm] + 2 phosphate [cytosol] ⇌ L-Fucose 1-phosphate [cytosol] + 2 phosphate [periplasm]

516. Fumarate diffusion extracellular to periplasm (FUMtex)
   Fumarate [extracellular space] ⇌ Fumarate [periplasm]

517. Fumarate transport via proton symport (2 H), periplasmatic (FUMt2_2pp)
   Fumarate [periplasm] + 2 H+ [periplasm] → Fumarate [cytosol] + 2 H+ [cytosol]

518. Fumarate transport via diffusion, periplasmatic (FUMtpp)
   Fumarate [cytosol] ⇌ Fumarate [periplasm]

519. fumarate irreversible transport via symport, periplasmatic (FUMt2pp)
   Fumarate [periplasm] + H+ [periplasm] → Fumarate [cytosol] + H+ [cytosol]

520. fluvstatin-glucuronide diffusion extracellular to periplasm (FVSGLUCtex)
   fluvstatin-glucuronide [extracellular space] ⇌ fluvstatin-glucuronide [periplasm]

521. Glucuronate transport in via proton symport fluvstatin-glucuronide, periplasmatic (FVSGLUCt2pp)
   fluvstatin-glucuronide [periplasm] + H+ [periplasm] → fluvstatin-glucuronide [cytosol] + H+ [cytosol]

522. des-isopropyl-dihydro-fluvastatin-tetranor-glucuronide diffusion extracellular to periplasm (FVSTETGLUtex)
   des-isopropyl-dihydro-fluvastatin-tetranor-glucuronide [extracellular space] ⇌ des-isopropyl-dihydro-fluvastatin-tetranor-glucuronide [periplasm]

523. Glucuronate transport in via proton symport des-isopropyl-dihydro-fluvastatin-tetranor-glucuronide, periplasmatic (FVSTETGLUt2pp)
   des-isopropyl-dihydro-fluvastatin-tetranor-glucuronide [periplasm] + H+ [periplasm] → des-isopropyl-dihydro-fluvastatin-tetranor-glucuronide [cytosol] + H+ [cytosol]

524. beta-glucuronidase reaction product export des-isopropyl-dihydro-fluvastatin-tetranor, periplasmatic (FVSTETtepp)
   des-isopropyl-dihydro-fluvastatin-tetranor [cytosol] → des-isopropyl-dihydro-fluvastatin-tetranor [periplasm]

525. des-isopropyl-dihydro-fluvastatin-tetranor diffusion extracellular to periplasm (FVSTETtex)
   des-isopropyl-dihydro-fluvastatin-tetranor [extracellular space] ⇌ des-isopropyl-dihydro-fluvastatin-tetranor [periplasm]

526. beta-glucuronidase reaction product export fluvastatin, periplasmatic (FVStepp)
   fluvastatin [cytosol] → fluvastatin [periplasm]

527. fluvastatin diffusion extracellular to periplasm (FVStex)
   fluvastatin [extracellular space] ⇌ fluvastatin [periplasm]

528. D-Glucose 6-phosphate diffusion extracellular to periplasm (G6Ptex)
   D-Glucose 6-phosphate [extracellular space] ⇌ D-Glucose 6-phosphate [periplasm]

529. Glucose-6-phosphate transport via phosphate antiport, periplasmatic (G6Pt6_2pp)
   D-Glucose 6-phosphate [periplasm] + 2 phosphate [cytosol] → D-Glucose 6-phosphate [cytosol] + 2 phosphate [periplasm]

530. D-Galactonate diffusion extracellular to periplasm (GALCTN_Dtex)
   D-Galactonate [extracellular space] ⇌ D-Galactonate [periplasm]

531. D-galactonate transport via proton symport, reversible, periplasmatic (GALCTNt2rpp)
   D-Galactonate [periplasm] + H+ [periplasm] ⇌ D-Galactonate [cytosol] + H+ [cytosol]

532. D-Galactarate diffusion extracellular to periplasm (GALCT_Dtex)
   D-Galactarate [extracellular space] ⇌ D-Galactarate [periplasm]

533. galactarate transport in via proton symport, periplasmatic (GALACtpp)
   D-Galactarate [periplasm] + H+ [periplasm] ⇌ D-Galactarate [cytosol] + H+ [cytosol]

534. galactitol diffusion extracellular to periplasm (GALTtex)
   galactitol [extracellular space] ⇌ galactitol [periplasm]

535. Galactitol transport via PEP:Pyr PTS, periplasmatic (GALTptspp)
   galactitol [periplasm] + Phosphoenolpyruvate [cytosol] → Galactitol 1-phosphate [cytosol] + Pyruvate [cytosol]

536. galacturonate transport in via proton symport, periplasmatic (GALURt2rpp)
   D-Galacturonate [cytosol] + H+ [cytosol] ⇌ D-Galacturonate [periplasm] + H+ [periplasm]

537. D-Galacturonate diffusion extracellular to periplasm (GALURtex)
   D-Galacturonate [extracellular space] ⇌ D-Galacturonate [periplasm]

538. D-Galactose diffusion extracellular to periplasm (GALtex)
   D-Galactose [extracellular space] ⇌ D-Galactose [periplasm]

539. D-galactose transport via ABC system, periplasmatic (GALabcpp), EC 3.6.3.17
   ATP [cytosol] + D-Galactose [periplasm] + H2O [cytosol] → ADP [cytosol] + D-Galactose [cytosol] + H+ [cytosol] + phosphate [cytosol]

540. Galactose Transport (Uniport), periplasmatic (GALt1rpp)
   D-Galactose [periplasm] ⇌ D-Galactose [cytosol]

541. D-Galactose Transport via Proton Symport, periplasmatic (GALt2_2ipp)
   D-Galactose [periplasm] + 2 H+ [periplasm] → D-Galactose [cytosol] + 2 H+ [cytosol]

542. D-Glucosamine diffusion extracellular to periplasm (GAMtex)
   D-Glucosamine [extracellular space] ⇌ D-Glucosamine [periplasm]

543. D-glucosamine transport via PEP:Pyr PTS, periplasmatic (GAMptspp)
   D-Glucosamine [periplasm] + Phosphoenolpyruvate [cytosol] → D-Glucosamine 6-phosphate [cytosol] + Pyruvate [cytosol]

544. gamma-butyrobetaine transport, periplasmatic (GBBTNtpp)
   gamma-butyrobetaine [cytosol] → gamma-butyrobetaine [periplasm]

545. Glycocholate diffusion extracellular to periplasm (GCHOLAtex)
   glycocholate [extracellular space] ⇌ glycocholate [periplasm]

546. glucuronide-conjugate of 3-methoxy-acetaminophen diffusion extracellular to periplasm (GLC3MEACPtex)
   glucuronide-conjugate of 3-methoxy-acetaminophen [extracellular space] ⇌ glucuronide-conjugate of 3-methoxy-acetaminophen [periplasm]

547. Glucuronate transport in via proton symport glucuronide-conjugate of 3-methoxy-acetaminophen, periplasmatic (GLC3MEACPt2pp)
   glucuronide-conjugate of 3-methoxy-acetaminophen [periplasm] + H+ [periplasm] → glucuronide-conjugate of 3-methoxy-acetaminophen [cytosol] + H+ [cytosol]

548. D-gluconate diffusion extracellular to periplasm (GLCNtex)
   D-gluconate [extracellular space] ⇌ D-gluconate [periplasm]

549. D-gluconate transport via proton symport, reversible, periplasmatic (GLCNt2rpp)
   D-gluconate [periplasm] + H+ [periplasm] ⇌ D-gluconate [cytosol] + H+ [cytosol]

550. D-glucarate(2-) diffusion extracellular to periplasm (GLCRtex)
   D-glucarate(2-) [extracellular space] ⇌ D-glucarate(2-) [periplasm]

551. glucarate transport in via proton symport, periplasmatic (GLCRt2pp)
   D-glucarate(2-) [periplasm] + H+ [periplasm] ⇌ D-glucarate(2-) [cytosol] + H+ [cytosol]

552. D-glucuronate diffusion extracellular to periplasm (GLCURtex)
   D-glucuronate [extracellular space] ⇌ D-glucuronate [periplasm]

553. glucuronate transport in via proton symport, periplasmatic (GLCURt2rpp)
   D-glucuronate [periplasm] + H+ [periplasm] ⇌ D-glucuronate [cytosol] + H+ [cytosol]

554. D-glucose diffusion extracellular to periplasm (GLC_Dtex)
   D-glucose [extracellular space] ⇌ D-glucose [periplasm]

555. D-glucose transport via ABC system, periplasmatic (GLCabcpp), EC 3.6.3.17
   ATP [cytosol] + D-glucose [periplasm] + H2O [cytosol] → ADP [cytosol] + D-glucose [cytosol] + H+ [cytosol] + phosphate [cytosol]

556. D-glucose transport via PEP:Pyr PTS, periplasmatic (GLCptspp)
   D-glucose [periplasm] + Phosphoenolpyruvate [cytosol] → D-Glucose 6-phosphate [cytosol] + Pyruvate [cytosol]

557. L-glutamine diffusion extracellular to periplasm (GLN_Ltex)
   L-glutamine [extracellular space] ⇌ L-glutamine [periplasm]

558. L-glutamine transport via ABC system, periplasmatic (GLNabcpp), EC 3.6.3.21
   ATP [cytosol] + L-glutamine [periplasm] + H2O [cytosol] → ADP [cytosol] + L-glutamine [cytosol] + H+ [cytosol] + phosphate [cytosol]

559. L-glutamine reversible transport via proton symport, periplasmatic (GLNt2rpp)
   L-glutamine [periplasm] + H+ [periplasm] ⇌ L-glutamine [cytosol] + H+ [cytosol]

560. Galantamine Glucuronide diffusion extracellular to periplasm (GLTMN_GLCtex)
   Galantamine Glucuronide [extracellular space] ⇌ Galantamine Glucuronide [periplasm]

561. Glucuronate transport in via proton symport Galantamine Glucuronide, periplasmatic (GLTMN_GLCt2pp)
   Galantamine Glucuronide [periplasm] + H+ [periplasm] → Galantamine Glucuronide [cytosol] + H+ [cytosol]

562. beta-glucuronidase reaction product export Galantamine, periplasmatic (GLTMNtepp)
   Galantamine [cytosol] → Galantamine [periplasm]

563. Galantamine diffusion extracellular to periplasm (GLTMNtex)
   Galantamine [extracellular space] ⇌ Galantamine [periplasm]

564. L-glutamate diffusion extracellular to periplasm (GLU_Ltex)
   L-glutamate [extracellular space] ⇌ L-glutamate [periplasm]

565. L-glutamate transport via ABC system, periplasmatic (GLUabcpp), EC 3.6.3.21
   ATP [cytosol] + L-glutamate [periplasm] + H2O [cytosol] → ADP [cytosol] + L-glutamate [cytosol] + H+ [cytosol] + phosphate [cytosol]

566. L-glutamate transport via proton symport, reversible, periplasmatic (GLUt2rpp)
   L-glutamate [periplasm] + H+ [periplasm] ⇌ L-glutamate [cytosol] + H+ [cytosol]

567. Major Facilitator (Mfs) Tcdb:2.A.18.6.3, periplasmatic (r1144pp)
   L-glutamate [periplasm] + Sodium [periplasm] → L-glutamate [cytosol] + Sodium [cytosol]

568. Glycyl-L-asparagine diffusion extracellular to periplasm (GLYASNtex)
   Glycyl-L-asparagine [extracellular space] ⇌ Glycyl-L-asparagine [periplasm]

569. Glycyl-L-asparagine transport via ABC system, periplasmatic (GLYASNabcpp)
   ATP [cytosol] + Glycyl-L-asparagine [periplasm] + H2O [cytosol] → ADP [cytosol] + Glycyl-L-asparagine [cytosol] + H+ [cytosol] + phosphate [cytosol]

570. Glycyl-L-aspartate diffusion extracellular to periplasm (GLYASPtex)
   Glycyl-L-aspartate [extracellular space] ⇌ Glycyl-L-aspartate [periplasm]

571. Glycyl-L-aspartate transport via ABC system, periplasmatic (GLYASPabcpp)
   ATP [cytosol] + Glycyl-L-aspartate [periplasm] + H2O [cytosol] → ADP [cytosol] + Glycyl-L-aspartate [cytosol] + H+ [cytosol] + phosphate [cytosol]